Tyrosine metabolism in Veillonella parvula Te3, DSM 2008
Subsystem of AGORA 1.03 Veillonella parvula Te3, DSM 2008, a genome-scale metabolic model of Veillonella parvula Te3, DSM 2008. It holds 4 reactions and 3 genes.

- L-Arogenate + NAD+ <=> CO2 + NADH + L-tyrosine in the cytosol. Arogenate dehydrogenase (NAD+), encoded by 479436.15.peg.1446 or 479436.15.peg.1447.
- 2-Oxoglutarate + L-tyrosine <=> 3-(4-hydroxyphenyl)pyruvate + L-glutamate(1-) in the cytosol. Tyrosine Transaminase (EC 2.6.1.1, 2.6.1.5, 2.6.1.57), encoded by 479436.6.peg.128.
- NAD+ + Prephenate => 3-(4-hydroxyphenyl)pyruvate + CO2 + NADH in the cytosol. prephenate dehydrogenase (EC 1.3.1.12), encoded by 479436.15.peg.1446 and 479436.15.peg.1447.
- NADP+ + Prephenate => 3-(4-hydroxyphenyl)pyruvate + CO2 + NADPH in the cytosol. PrephenateNADP+ oxidoreductase(decarboxylating) (EC 1.3.1.13), encoded by 479436.15.peg.1446 or 479436.15.peg.1447.